One subsystem of KBase model GCF_001586195.1, a genome-scale metabolic model of Solibacillus silvestris: 11 reactions and 18 genes.
The model file names no subsystems; reactions are grouped by the subsystem or pathway that their identifiers have in BiGG, VMH, KEGG or MetaCyc, so a group may be only a fragment of its pathway.

1. nitrite transport in via proton symport, reversible
   H+ [extracellular space] + Nitrite [extracellular space] ⇌ H+ [cytosol] + Nitrite [cytosol]
   Genes: SOLI23_RS14080

2. Cadmium-translocating P-type ATPase, EC 3.6.3.3, 3.6.3.46, 3.A.3.-.-
   H2O [cytosol] + ATP [cytosol] + Cd2+ [cytosol] → ADP [cytosol] + Phosphate [cytosol] + H+ [cytosol] + Cd2+ [extracellular space]
   Genes: SOLI23_RS06495 and SOLI23_RS02250 and SOLI23_RS09350 and SOLI23_RS15625

3. FMNH2-dependent monooxygenase (sulfoacetate)
   O2 + FMNH2 + Sulfoacetate → H2O + Glyoxalate + FMN + H+ + Sulfite  (cytosol)
   Genes: SOLI23_RS08580

4. phosphate-transporting ATPase, EC 3.6.3.27, 3.A.1.7.-, 7.3.2.1
   H2O [cytosol] + ATP [cytosol] + Phosphate [extracellular space] ⇌ ADP [cytosol] + 2 Phosphate [cytosol] + H+ [cytosol]
   Genes: SOLI23_RS10540 and SOLI23_RS12505 and SOLI23_RS10525 and SOLI23_RS10535 and SOLI23_RS10815 and SOLI23_RS10830 and SOLI23_RS10820 and SOLI23_RS10530 and SOLI23_RS10825

5. zinc transport via ABC system, EC 3.A.1.15.-, 7.2.2.s
   H2O [cytosol] + ATP [cytosol] + Zn2+ [extracellular space] → ADP [cytosol] + Phosphate [cytosol] + Zn2+ [cytosol] + H+ [cytosol]
   Genes: SOLI23_RS04440 and SOLI23_RS12775 and SOLI23_RS04435

6. FMN-dependent monooxygenase (taurine), EC 1.14.14.5
   O2 + Taurine + FMNH2 → H2O + FMN + H+ + Sulfite + Aminoacetaldehyde  (cytosol)
   Genes: SOLI23_RS08580

7. ATP phosphohydrolase (ferric-ion-transporting), EC 3.6.3.30, 7.2.2.e
   H2O [cytosol] + ATP [cytosol] + fe3 [extracellular space] → ADP [cytosol] + Phosphate [cytosol] + H+ [cytosol] + fe3 [cytosol]

8. Mercury (Hg+2) ABC transporter
   H2O [cytosol] + ATP [cytosol] + Hg2+ [cytosol] → ADP [cytosol] + Phosphate [cytosol] + H+ [cytosol] + Hg2+ [extracellular space]
   Genes: SOLI23_RS09350 and SOLI23_RS02250 and SOLI23_RS06495 and SOLI23_RS15625

9. FMNH2-dependent monooxygenase (ethanesulfonate)
   O2 + FMNH2 + ethanesulfonate → H2O + FMN + H+ + Acetaldehyde + Sulfite  (cytosol)
   Genes: SOLI23_RS08580

10. FMNH2-dependent monooxygenase, EC 1.14.14.5
   O2 + FMNH2 + Isethionate → H2O + FMN + H+ + Sulfite + Glycolaldehyde  (cytosol)
   Genes: SOLI23_RS08580

11. Hydrogen sulfide oxidation
   Sulfate + H+ → 2 O2 + H2S  (cytosol)

Genes: SOLI23_RS14080, SOLI23_RS06495, SOLI23_RS02250, SOLI23_RS09350, SOLI23_RS15625, SOLI23_RS08580, SOLI23_RS10540, SOLI23_RS12505, SOLI23_RS10525, SOLI23_RS10535, SOLI23_RS10815, SOLI23_RS10830, SOLI23_RS10820, SOLI23_RS10530, SOLI23_RS10825, SOLI23_RS04440, SOLI23_RS12775, SOLI23_RS04435

Subsystem: Inorganic Ion Transport and Metabolism